A KEGG organism pathway
Organism: Mirounga leonina (Southern elephant seal) (Eukaryotes > Animals > Mammals > Carnivora)
The steps and any description are KEGG's general ones. This genome's genes are matched to them by orthology.

Reaction sequence 1
1) Oxaloacetate + Acetyl-CoA => Citrate. Citrate + CoA <=> Acetyl-CoA + H2O + Oxaloacetate (R00351, EC 2.3.3.1). Catalysed by citrate synthase: CS (118008710).
2) Citrate => Isocitrate. Citrate <=> cis-Aconitate + H2O (R01325, EC 4.2.1.3). Catalysed by aconitate hydratase: ACO2 (117998629), ACO1 (118018040). Then: Isocitrate <=> cis-Aconitate + H2O (R01900, EC 4.2.1.3). Catalysed by aconitate hydratase: ACO2, ACO1. Alternatively: Citrate <=> Isocitrate (R01324, EC 4.2.1.3). Catalysed by aconitate hydratase: ACO2, ACO1.
3) Isocitrate => 2-Oxoglutarate. Isocitrate + NADP+ <=> Oxalosuccinate + NADPH + H+ (R01899, EC 1.1.1.42). Catalysed by isocitrate dehydrogenase: IDH1 (118012094), IDH2 (118023061). Then: Oxalosuccinate <=> 2-Oxoglutarate + CO2 (R00268, EC 1.1.1.42). Catalysed by isocitrate dehydrogenase: IDH1, IDH2. Alternatively: Isocitrate + NADP+ <=> 2-Oxoglutarate + CO2 + NADPH + H+ (R00267, EC 1.1.1.42). Catalysed by isocitrate dehydrogenase: IDH1, IDH2. Alternatively: Isocitrate + NAD+ <=> 2-Oxoglutarate + CO2 + NADH + H+ (R00709, EC 1.1.1.41). Catalysed by isocitrate dehydrogenase (NAD+): IDH3B (118011317), IDH3G (118014892), IDH3A (118023135).

Further reactions
  3-Methyl-2-oxobutanoic acid <=> L-Valine. L-Valine + 2-Oxoglutarate <=> 3-Methyl-2-oxobutanoic acid + L-Glutamate (R01214, EC 2.6.1.42). Catalysed by branched-chain amino acid aminotransferase: BCAT2 (117998235), BCAT1 (118025575).
  (S)-3-Methyl-2-oxopentanoic acid <=> L-Isoleucine. L-Isoleucine + 2-Oxoglutarate <=> (S)-3-Methyl-2-oxopentanoic acid + L-Glutamate (R02199, EC 2.6.1.42). Catalysed by branched-chain amino acid aminotransferase: BCAT2, BCAT1.
  L-Glutamate => N-Acetyl-L-glutamate. Acetyl-CoA + L-Glutamate <=> CoA + N-Acetyl-L-glutamate (R00259, EC 2.3.1.1). Catalysed by N-acetylglutamate synthase: NAGS (118024962).
  N-Acetylornithine => L-Ornithine. N-Acetylornithine + H2O <=> Acetate + L-Ornithine (R00669, EC 3.5.1.14). Catalysed by aminoacylase: 118006024.
  2-Oxoglutarate <=> L-Glutamate. L-Alanine + 2-Oxoglutarate <=> Pyruvate + L-Glutamate (R00258, EC 2.6.1.2). Catalysed by alanine transaminase: GPT (118015331), GPT2 (118023823).
  Links 2-Oxoglutarate + L-Phenylalanine and L-Glutamate + Phenylpyruvate. L-Phenylalanine + 2-Oxoglutarate <=> Phenylpyruvate + L-Glutamate (R00694, EC 2.6.1.1). Catalysed by aspartate aminotransferase, cytoplasmic: GOT1L1 (118009968), GOT1 (118024778); aspartate aminotransferase, mitochondrial: GOT2 (118023718).
  Links 2-Oxoglutarate + L-Tyrosine and L-Glutamate + 3-(4-Hydroxyphenyl)pyruvate. L-Tyrosine + 2-Oxoglutarate <=> 3-(4-Hydroxyphenyl)pyruvate + L-Glutamate (R00734, EC 2.6.1.1). Catalysed by aspartate aminotransferase, cytoplasmic: GOT1L1, GOT1; aspartate aminotransferase, mitochondrial: GOT2.
  2-Oxoglutarate => Succinyl-CoA. 2-Oxoglutarate + CoA + NAD+ <=> Succinyl-CoA + CO2 + NADH + H+ (R08549, EC 1.2.1.105). Catalysed by 2-oxoglutarate dehydrogenase E1 component: OGDHL (118022886), OGDH (118024502); dihydrolipoyl dehydrogenase: DLD (118020610); 2-oxoglutarate dehydrogenase E2 component (dihydrolipoamide succinyltransferase): DLST (118002259).
  2-Oxoadipate => Glutaryl-CoA. 2-Oxoadipate + CoA + NAD+ <=> Glutaryl-CoA + CO2 + NADH + H+ (R01933, EC 1.2.1.-). Catalysed by dihydrolipoyl dehydrogenase: DLD; 2-oxoglutarate dehydrogenase E2 component (dihydrolipoamide succinyltransferase): DLST; 2-oxoadipate dehydrogenase E1 component: DHTKD1 (118021587).
  2-Oxoadipate <=> L-2-Aminoadipate. L-2-Aminoadipate + 2-Oxoglutarate <=> 2-Oxoadipate + L-Glutamate (R01939, EC 2.6.1.39). Catalysed by kynurenine/2-aminoadipate aminotransferase: AADAT (118022159).
  Pyruvate => Acetyl-CoA. Pyruvate + CoA + NAD+ <=> Acetyl-CoA + CO2 + NADH + H+ (R00209, EC 1.2.1.104). Catalysed by pyruvate dehydrogenase E1 component subunit alpha: PDHA1 (118007442), PDHA2 (118010186); pyruvate dehydrogenase E1 component subunit beta: PDHB (118005043); dihydrolipoyl dehydrogenase: DLD; pyruvate dehydrogenase E2 component (dihydrolipoyllysine-residue acetyltransferase): DLAT (118013231).
  3-Methyl-2-oxobutanoic acid => 2-Methylpropanoyl-CoA. 3-Methyl-2-oxobutanoic acid + CoA + NAD+ <=> 2-Methylpropanoyl-CoA + CO2 + NADH + H+ (R01210, EC 1.2.1.25). Catalysed by 2-oxoisovalerate dehydrogenase E1 component subunit alpha: BCKDHA (118022626); 2-oxoisovalerate dehydrogenase E1 component subunit beta: BCKDHB (118001420); dihydrolipoyl dehydrogenase: DLD; 2-oxoisovalerate dehydrogenase E2 component (dihydrolipoyl transacylase): DBT (118019088).
  2-Oxobutanoate <=> (S)-2-Aminobutanoate. (S)-2-Aminobutanoate + 2-Oxoglutarate <=> 2-Oxobutanoate + L-Glutamate (R10991, EC 2.6.1.42). Catalysed by branched-chain amino acid aminotransferase: BCAT2, BCAT1.
  2-Oxobutanoate <=> (S)-2-Aminobutanoate. L-Alanine + 2-Oxobutanoate <=> Pyruvate + (S)-2-Aminobutanoate (R10992, EC 2.6.1.44). Catalysed by alanine-glyoxylate transaminase / (R)-3-amino-2-methylpropionate-pyruvate transaminase: 118006359, 118006488.
  (S)-3-Methyl-2-oxopentanoic acid => (S)-2-Methylbutanoyl-CoA. (S)-3-Methyl-2-oxopentanoic acid + CoA + NAD+ <=> (S)-2-Methylbutanoyl-CoA + CO2 + NADH + H+ (R03171, EC 1.2.1.25). Catalysed by 2-oxoisovalerate dehydrogenase E1 component subunit alpha: BCKDHA; 2-oxoisovalerate dehydrogenase E1 component subunit beta: BCKDHB; dihydrolipoyl dehydrogenase: DLD; 2-oxoisovalerate dehydrogenase E2 component (dihydrolipoyl transacylase): DBT.
  Oxaloacetate <=> L-Aspartate. L-Aspartate + 2-Oxoglutarate <=> Oxaloacetate + L-Glutamate (R00355, EC 2.6.1.1). Catalysed by aspartate aminotransferase, cytoplasmic: GOT1L1, GOT1; aspartate aminotransferase, mitochondrial: GOT2.
  4-Methyl-2-oxopentanoate <=> L-Leucine. L-Leucine + 2-Oxoglutarate <=> 4-Methyl-2-oxopentanoate + L-Glutamate (R01090, EC 2.6.1.42). Catalysed by branched-chain amino acid aminotransferase: BCAT2, BCAT1.
  4-Methyl-2-oxopentanoate => 3-Methylbutanoyl-CoA. 4-Methyl-2-oxopentanoate + CoA + NAD+ <=> 3-Methylbutanoyl-CoA + CO2 + NADH + H+ (R01651, EC 1.2.1.25). Catalysed by 2-oxoisovalerate dehydrogenase E1 component subunit alpha: BCKDHA; 2-oxoisovalerate dehydrogenase E1 component subunit beta: BCKDHB; dihydrolipoyl dehydrogenase: DLD; 2-oxoisovalerate dehydrogenase E2 component (dihydrolipoyl transacylase): DBT.
  L-Alanine <=> Pyruvate. L-Alanine + Glyoxylate <=> Pyruvate + Glycine (R00369, EC 2.6.1.44). Catalysed by alanine-glyoxylate transaminase / (R)-3-amino-2-methylpropionate-pyruvate transaminase: 118006359, 118006488; alanine-glyoxylate transaminase / serine-glyoxylate transaminase / serine-pyruvate transaminase: AGXT (118011710).
  Links 2-Oxo-5-methylthiopentanoic acid and Homomethionine. 2-Oxo-5-methylthiopentanoic acid + L-Amino acid <=> Homomethionine + 2-Oxo acid (R08622, EC 2.6.1.-). Catalysed by branched-chain amino acid aminotransferase: BCAT2, BCAT1.
  Links 2-Oxo-6-methylthiohexanoic acid and Dihomomethionine. 2-Oxo-6-methylthiohexanoic acid + L-Amino acid <=> Dihomomethionine + 2-Oxo acid (R08626, EC 2.6.1.-). Catalysed by branched-chain amino acid aminotransferase: BCAT2, BCAT1.

This pathway is 2-Oxocarboxylic acid metabolism - Mirounga leonina (Southern elephant seal).
KEGG pathway mlx01210
Class: Pathway map

Modules complete in this genome
  Lysine degradation, lysine => saccharopine => acetoacetyl-CoA (M00032)
  Citrate cycle, first carbon oxidation, oxaloacetate => 2-oxoglutarate (M00010)
  Citrate cycle, second carbon oxidation, 2-oxoglutarate => oxaloacetate (M00011)
  Pyruvate oxidation, pyruvate => acetyl-CoA (M00307)
